One subsystem of Lactobacillus apis strain LMG 26964 (Tjmoutinho/Lactobacillus), a genome-scale metabolic model of Lactobacillus apis: 9 reactions and 7 genes.
The model file names no subsystems; reactions are grouped by the subsystem or pathway that their identifiers have in BiGG, VMH, KEGG or MetaCyc, so a group may be only a fragment of its pathway.

1. sn-Glycero-3-phosphocholine glycerophosphohydrolase, EC 3.1.4.2, 3.1.4.46
   H2O + Glycerophosphocholine => H+ + Glycerol-3-phosphate + Choline  (cytosol)
   Genes: 303541_._6_._peg_._1159

2. sn-Glycerol-3-phosphate:oxygen 2-oxidoreductase, EC 1.1.3.21
   O2 + Glycerol-3-phosphate => H2O2 + Glycerone-phosphate  (cytosol)
   Genes: 303541_._6_._peg_._242

3. sn-Glycerol-3-phosphate:NADP+ 2-oxidoreductase, EC 1.1.1.94
   NADP + Glycerol-3-phosphate <=> NADPH + H+ + Glycerone-phosphate  (cytosol)
   Genes: 303541_._6_._peg_._167 or 303541_._6_._peg_._167

4. sn-Glycerol-3-phosphate:NAD+ 2-oxidoreductase, EC 1.1.1.8, 1.1.1.94
   NAD + Glycerol-3-phosphate <=> NADH + H+ + Glycerone-phosphate  (cytosol)
   Genes: 303541_._6_._peg_._167 or 303541_._6_._peg_._167

5. CTP:sn-glycerol-3-phosphate cytidylyltransferase, EC 2.7.7.39
   CTP + Glycerol-3-phosphate <=> PPi + CDPglycerol  (cytosol)
   Genes: 303541_._6_._peg_._1139

6. ATP:choline phosphotransferase, EC 2.7.1.32
   ATP + Choline <=> ADP + H+ + Phosphocholine  (cytosol)
   Genes: 303541_._6_._peg_._444

7. CTP:ethanolamine-phosphate cytidylyltransferase, EC 2.7.7.14
   CTP + Phosphoethanolamine <=> PPi + CDPethanolamine  (cytosol)
   Genes: 303541_._6_._peg_._685

8. sn-Glycero-3-phosphoethanolamine glycerophosphohydrolase, EC 3.1.4.2, 3.1.4.46
   H2O + Glycerophosphoethanolamine => H+ + Glycerol-3-phosphate + Aminoethanol  (cytosol)
   Genes: 303541_._6_._peg_._1159

9. ethanolamine ammonia-lyase (acetaldehyde-forming), EC 4.3.1.7
   Aminoethanol => NH3 + Acetaldehyde  (cytosol)
   Genes: 303541_._6_._peg_._800

Genes: 303541_._6_._peg_._800, 303541_._6_._peg_._242, 303541_._6_._peg_._167, 303541_._6_._peg_._1159, 303541_._6_._peg_._685, 303541_._6_._peg_._444, 303541_._6_._peg_._1139

Subsystem: Glycerophospholipid metabolism